Organism: Bos taurus
Category: Metabolite Pathway / Metabolic
Propagated by homology from SMP0018278

Summary
A triglyceride (TG, triacylglycerol, TAG, or triacylglyceride) is an ester derived from glycerol and three fatty acids. Triglycerides are the main constituents of body fat in humans and other animals, as well as vegetable fat. They are also present in the blood to enable the bidirectional transference of adipose fat and blood glucose from the liver, and are a major component of human skin oils. (Wikipedia) De novo biosynthesis of triglycerides is also known as the phosphatidic acid pathway, and it is mainly associated with the liver and adipose tissue. All membrane-localized enzymes are coloured dark green in the image. First, dihydroxyacetone phosphate (or glycerone phosphate) from glycolysis is used by the cytosolic enzyme glycerol-3-phosphate dehydrogenase [NAD(+)] to synthesize sn-glycerol 3-phosphate. Second, the mitochondrial outer membrane enzyme glycerol-3-phosphate acyltransferase esterifies an acyl-group to the sn-1 position of sn-glycerol 3-phosphate to form 1-acyl-sn-glycerol 3-phosphate (lysophosphatidic acid or LPA). The next three steps are localized to the endoplasmic reticulum membrane. The enzyme 1-acyl-sn-glycerol-3-phosphate acyltransferase converts LPA into phosphatidic acid (1,2-diacyl-sn-glycerol 3-phosphate) by esterifying an acyl-group to the sn-2 position of the glycerol backbone. Next, magnesium-dependent phosphatidate phosphatase catalyzes the conversion of phosphatidic acid into diacylglycerol. Last, the enzyme diacylglycerol O-acyltransferase synthesizes triacylglycerol from diacylglycerol and a fatty acyl-CoA.

Reactions among these elements
1. Dihydroxyacetone phosphate + NADH => Glycerol 3-phosphate + NAD; enzyme: Glycerol-3-phosphate dehydrogenase [NAD(+)], cytoplasmic (GPD1)
2. Stearoyl-CoA + Glycerol 3-phosphate => Coenzyme A + LysoPA(18:0/0:0); enzyme: Glycerol-3-phosphate acyltransferase (GNPAT), glycerol-3-phosphate acyltransferase
3. LysoPA(18:0/0:0) + Pentadecanoyl-CoA => Coenzyme A + PA(18:0/15:0); enzyme: 1-Acyl-sn-glycerol-3-phosphate acyltransferase
4. PA(18:0/15:0) + Water => DG(18:0/15:0/0:0) + Phosphate; enzyme: Phosphatidate phosphatase
5. DG(18:0/15:0/0:0) + Docosadienoyl-CoA => TG(18:0/15:0/22:2(13Z,16Z)) + Coenzyme A; enzyme: Diacylglycerol O-acyltransferase

Proteins
Glycerol-3-phosphate dehydrogenase [NAD(+)], cytoplasmic (GPD1, Q5EA88)

Metabolites
Coenzyme A; DG(18:0/15:0/0:0); Dihydroxyacetone phosphate; Docosadienoyl-CoA; Glycerol 3-phosphate; Hydrogen Ion; LysoPA(18:0/0:0); NAD; NADH; PA(18:0/15:0); Pentadecanoyl-CoA; Phosphate; Stearoyl-CoA; TG(18:0/15:0/22:2(13Z,16Z)); Water

References
PMID 16305752, PMID 16276094, PMID 11860120, PMID 19393038, PMID 11827942, PMID 12077321

Pathway: De Novo Triacylglycerol Biosynthesis TG(18:0/15:0/22:2(13Z,16Z)) (SMP0152194)